One subsystem of EcanceriGB1 (maureencarey/paradigm), a genome-scale metabolic model of an organism or community that the file does not name: 26 reactions and 14 genes.
The model file names no subsystems; reactions are grouped by the subsystem or pathway that their identifiers have in BiGG, VMH, KEGG or MetaCyc, so a group may be only a fragment of its pathway.

reaction | equation | compartment | EC | gene rule | PMID
Erythrose 4-phosphate dehydrogenase | D-Erythrose 4-phosphate + H2O + Nicotinamide adenine dinucleotide => 4-Phospho-D-erythronate + 2 H+ + Nicotinamide adenine dinucleotide - reduced | cytosol | 1.2.1.72 | ECANGB1_38-t39_1-p1 | -
Glutamyl-tRNA synthetase | ATP + L-Glutamate + TRNA (Glu) => AMP + L-Glutamyl-tRNA(Glu) + Diphosphate | cytosol | 6.1.1.24, 6.1.1.17 | ECANGB1_705-t39_1-p1 | -
Glutathione oxidoreductase | Oxidized glutathione + H+ + Nicotinamide adenine dinucleotide phosphate - reduced => 2 Reduced glutathione + Nicotinamide adenine dinucleotide phosphate | cytosol | 1.8.1.7 | ECANGB1_312-t39_1-p1 | -
Pantothenate synthase | Beta-Alanine + ATP + (R)-Pantoate => AMP + H+ + (R)-Pantothenate + Diphosphate | cytosol | 6.3.2.1 | ECANGB1_2447-t39_1-p1 | -
Pantothenate kinase | ATP + (R)-Pantothenate => D-4'-Phosphopantothenate + ADP + H+ | cytosol | 2.7.1.33 | ECANGB1_1765-t39_1-p1 | -
Thiazole phosphate synthesis | ATP + L-Cysteine + 1-deoxy-D-xylulose 5-phosphate + L-Tyrosine => 4-Hydroxy-benzyl alcohol + 4-Methyl-5-(2-phosphoethyl)-thiazole + L-Alanine + AMP + CO2 + H2O + H+ + Diphosphate | cytosol | - | ECANGB1_1802-t39_1-p1 or ECANGB1_633-t39_1-p1 | -
Alanine transaminase | L-Alanine + Pyridoxal 5'-phosphate => Pyridoxamine 5'-phosphate + Pyruvate | cytosol | - | ECANGB1_1839-t39_1-p1 | -
Flavin reductase | H+ + Nicotinamide adenine dinucleotide phosphate - reduced + Riboflavin => Nicotinamide adenine dinucleotide phosphate + Reduced riboflavin | cytosol | 1.5.1.41, 1.5.1.30 | ECANGB1_2365-t39_1-p1 | -
FMN reductase | FMN + H+ + Nicotinamide adenine dinucleotide phosphate - reduced => Reduced FMN + Nicotinamide adenine dinucleotide phosphate | cytosol | 1.5.1.39, 1.5.1.-, 1.5.1.38 | ECANGB1_2365-t39_1-p1 | -
D-alanine transaminase | D-Alanine + Pyridoxal 5'-phosphate => Pyridoxamine 5'-phosphate + Pyruvate | cytosol | - | ECANGB1_1839-t39_1-p1 | -
Dihydrofolate reductase | 7,8-Dihydrofolate + H+ + Nicotinamide adenine dinucleotide phosphate - reduced => Nicotinamide adenine dinucleotide phosphate + 5,6,7,8-Tetrahydrofolate | cytosol | 1.5.1.3 | ECANGB1_1851-t39_1-p1 | -
FAD reductase | Flavin adenine dinucleotide oxidized + H+ + Nicotinamide adenine dinucleotide phosphate - reduced => Flavin adenine dinucleotide reduced + Nicotinamide adenine dinucleotide phosphate | cytosol | 1.5.1.45, 1.5.1.30 | ECANGB1_2365-t39_1-p1 | -
Geranyltranstransferase | Geranyl diphosphate + Isopentenyl diphosphate => Farnesyl diphosphate + Diphosphate | cytosol | 2.5.1.10 | ECANGB1_1504-t39_1-p1 | -
Undecaprenyl diphosphate synthase | Farnesyl diphosphate + 8 Isopentenyl diphosphate => 8 Diphosphate + Undecaprenyl diphosphate | cytosol | 2.5.1.31 | ECANGB1_1504-t39_1-p1 | -
Dihydroneopterin triphosphate pyrophosphatase | 2-Amino-4-hydroxy-6-(erythro-1,2,3-trihydroxypropyl)dihydropteridine triphosphate + H2O => Dihydroneopterin monophosphate + H+ + Diphosphate | cytosol | 3.6.1.67 | ECANGB1_837-t39_1-p1 | -
Dihydroneopterin monophosphate dephosphorylase | Dihydroneopterin monophosphate + H2O => Dihydroneopterin + Phosphate | cytosol | 3.6.1.- | ECANGB1_837-t39_1-p1 | -
O-succinylbenzoate-CoA ligase | ATP + Coenzyme A + O-Succinylbenzoate => AMP + Diphosphate + O-Succinylbenzoyl-CoA | cytosol | 6.2.1.26 | ECANGB1_2528-t39_1-p1 | -
ISC [4Fe-4S] Transfer | 4 H+ + IscU with bound [4Fe-4S] cluster => [4Fe-4S] iron-sulfur cluster + IscU scaffold protein | cytosol | - | ECANGB1_2338-t39_1-p1 | -
ISC [2Fe-2S] Synthesis | Flavin adenine dinucleotide reduced + 2 Fe2+ + 2 IscS with bound sulfur + IscU scaffold protein => Flavin adenine dinucleotide oxidized + 6 H+ + 2 IscS sulfur acceptor protein + IscU with bound [2Fe-2S] cluster | cytosol | - | (ECANGB1_1802-t39_1-p1 and ECANGB1_2338-t39_1-p1) or ECANGB1_1802-t39_1-p1 or ECANGB1_2338-t39_1-p1 | -
ISC Cysteine desulfuration | L-Cysteine + IscS sulfur acceptor protein => L-Alanine + IscS with bound sulfur | cytosol | - | ECANGB1_1802-t39_1-p1 | -
MoaD sulfuration (nadh, assumed) | IscS with bound sulfur + MoaD Protein with bound AMP + Nicotinamide adenine dinucleotide - reduced => AMP + IscS sulfur acceptor protein + MoaD Protein with thiocarboxylate + Nicotinamide adenine dinucleotide | cytosol | - | ECANGB1_1802-t39_1-p1 | -
ISC [2Fe-2S] Synthesis II | Flavin adenine dinucleotide reduced + 2 Fe2+ + 2 IscS with bound sulfur + IscU with bound [2Fe-2S] cluster => Flavin adenine dinucleotide oxidized + 6 H+ + 2 IscS sulfur acceptor protein + IscU with two bound [2Fe-2S] clusters | cytosol | - | (ECANGB1_1802-t39_1-p1 and ECANGB1_2338-t39_1-p1) or ECANGB1_1802-t39_1-p1 or ECANGB1_2338-t39_1-p1 | -
ISC [4Fe-4S] Reduction | Flavin adenine dinucleotide reduced + 2 H+ + IscU with two bound [2Fe-2S] clusters => Flavin adenine dinucleotide oxidized + IscU with bound [4Fe-4S] cluster | cytosol | - | ECANGB1_2338-t39_1-p1 | -
ISC [2Fe-2S] regeneration | [2Fe-1S] desulfurated iron-sulfur cluster + IscS with bound sulfur + IscU scaffold protein => 4 H+ + IscS sulfur acceptor protein + IscU with bound [2Fe-2S] cluster | cytosol | - | (ECANGB1_1802-t39_1-p1 and ECANGB1_2338-t39_1-p1) or ECANGB1_1802-t39_1-p1 or ECANGB1_2338-t39_1-p1 | -
ISC [2Fe-2S] Transfer | 4 H+ + IscU with bound [2Fe-2S] cluster => [2Fe-2S] iron-sulfur cluster + IscU scaffold protein | cytosol | - | ECANGB1_2338-t39_1-p1 | -
Thiazole phosphate synthesis | ATP + Dehydroglycine + 1-deoxy-D-xylulose 5-phosphate + H+ + IscS with bound sulfur + Nicotinamide adenine dinucleotide phosphate - reduced => 4-Methyl-5-(2-phosphoethyl)-thiazole + AMP + CO2 + 2 H2O + IscS sulfur acceptor protein + Nicotinamide adenine dinucleotide phosphate + Diphosphate | cytosol | - | ECANGB1_1802-t39_1-p1 or ECANGB1_633-t39_1-p1 | -

Genes: ECANGB1_38-t39_1-p1, ECANGB1_705-t39_1-p1, ECANGB1_312-t39_1-p1, ECANGB1_2338-t39_1-p1, ECANGB1_1802-t39_1-p1, ECANGB1_2447-t39_1-p1, ECANGB1_1765-t39_1-p1, ECANGB1_633-t39_1-p1, ECANGB1_837-t39_1-p1, ECANGB1_2365-t39_1-p1, ECANGB1_1504-t39_1-p1, ECANGB1_1839-t39_1-p1, ECANGB1_1851-t39_1-p1, ECANGB1_2528-t39_1-p1

Subsystem: Cofactor and Prosthetic Group Biosynthesis